Purine and Pyrimidine Biosynthesis in Campylobacter hyointestinalis subsp lawsonii LMG 15993
Subsystem of EMBL GEMs Campylobacter hyointestinalis subsp lawsonii LMG 15993, a genome-scale metabolic model of Campylobacter hyointestinalis subsp lawsonii LMG 15993. It holds 17 reactions and 17 genes.
The model file names no subsystems; reactions are grouped by the subsystem or pathway that their identifiers have in BiGG, VMH, KEGG or MetaCyc, so a group may be only a fragment of its pathway.

- L-Aspartate + GTP + IMP → N6-(1,2-Dicarboxyethyl)-AMP + GDP + 2 H+ + Phosphate in the cytosol. Adenylosuccinate synthase (EC 6.3.4.4), encoded by WP_063998796.1.
- N6-(1,2-Dicarboxyethyl)-AMP ⇌ AMP + Fumarate in the cytosol. Adenylsuccinate lyase (EC 4.3.2.2), encoded by WP_063998940.1.
- (S)-2-[5-Amino-1-(5-phospho-D-ribosyl)imidazole-4-carboxamido]succinate ⇌ 5-Amino-1-(5-Phospho-D-ribosyl)imidazole-4-carboxamide + Fumarate in the cytosol. Adenylosuccinate lyase (EC 4.3.2.2), encoded by WP_063998940.1.
- 10-Formyltetrahydrofolate + 5-Amino-1-(5-Phospho-D-ribosyl)imidazole-4-carboxamide ⇌ 5-Formamido-1-(5-phospho-D-ribosyl)imidazole-4-carboxamide + 5,6,7,8-Tetrahydrofolate in the cytosol. Phosphoribosylaminoimidazolecarboxamide formyltransferase (EC 2.1.2.3), encoded by WP_063998681.1.
- H2O + IMP ⇌ 5-Formamido-1-(5-phospho-D-ribosyl)imidazole-4-carboxamide in the cytosol. IMP cyclohydrolase (EC 3.5.4.10), encoded by WP_063998681.1.
- 10-Formyltetrahydrofolate + N1-(5-Phospho-D-ribosyl)glycinamide ⇌ N2-Formyl-N1-(5-phospho-D-ribosyl)glycinamide + H+ + 5,6,7,8-Tetrahydrofolate in the cytosol. Phosphoribosylglycinamide formyltransferase (EC 2.1.2.2), encoded by WP_063998829.1 or WP_063998882.1.
- ATP + N2-Formyl-N1-(5-phospho-D-ribosyl)glycinamide + L-Glutamine + H2O → ADP + 2-(Formamido)-N1-(5-phospho-D-ribosyl)acetamidine + L-Glutamate + H+ + Phosphate in the cytosol. Phosphoribosylformylglycinamidine synthase (EC 6.3.5.3), encoded by WP_063998351.1 or WP_063998683.1.
- ATP + 2-(Formamido)-N1-(5-phospho-D-ribosyl)acetamidine → ADP + 5-amino-1-(5-phospho-D-ribosyl)imidazole + 2 H+ + Phosphate in the cytosol. Phosphoribosylaminoimidazole synthase (EC 6.3.3.1), encoded by WP_063998910.1.
- L-Aspartate + Carbamoyl phosphate → N-Carbamoyl-L-aspartate + H+ + Phosphate in the cytosol. Aspartate carbamoyltransferase (EC 2.1.3.2), encoded by WP_063998841.1.
- (S)-Dihydroorotate + H2O ⇌ N-Carbamoyl-L-aspartate + H+ in the cytosol. Dihydroorotase (EC 3.5.2.3), encoded by WP_063998842.1.
- H2O + IMP + NAD+ → H+ + NADH + Xanthosine 5'-phosphate in the cytosol. IMP dehydrogenase (EC 1.1.1.205), encoded by WP_063997886.1.
- ATP + L-Glutamine + H2O + Xanthosine 5'-phosphate → AMP + L-Glutamate + GMP + 2 H+ + Diphosphate in the cytosol. GMP synthase (EC 6.3.5.2), encoded by WP_063998518.1.
- H+ + Orotidine 5'-phosphate → CO2 + UMP in the cytosol. Orotidine-5'-phosphate decarboxylase (EC 4.1.1.23), encoded by WP_063998580.1.
- Orotidine 5'-phosphate + Diphosphate ⇌ Orotate + 5-Phospho-alpha-D-ribose 1-diphosphate in the cytosol. Orotate phosphoribosyltransferase (EC 2.4.2.10), encoded by WP_063998914.1.
- L-Glutamine + H2O + 5-Phospho-alpha-D-ribose 1-diphosphate → L-Glutamate + Diphosphate + 5-Phospho-beta-D-ribosylamine in the cytosol. Glutamine phosphoribosyldiphosphate amidotransferase (EC 2.4.2.14), encoded by WP_063997776.1.
- ATP + Glycine + 5-Phospho-beta-D-ribosylamine ⇌ ADP + N1-(5-Phospho-D-ribosyl)glycinamide + H+ + Phosphate in the cytosol. Phosphoribosylglycinamide synthase (EC 6.3.4.13), encoded by WP_063998516.1.
- 5-amino-1-(5-phospho-D-ribosyl)imidazole-4-carboxylate + L-Aspartate + ATP → (S)-2-[5-Amino-1-(5-phospho-D-ribosyl)imidazole-4-carboxamido]succinate + ADP + H+ + Phosphate in the cytosol. Phosphoribosylaminoimidazolesuccinocarboxamide synthase (EC 6.3.2.6), encoded by WP_063998349.1.